Path2Models BMID000000140693: One carbon pool by folate
Organism: Roseiflexus sp. (strain RS-1)
21 reactions and 19 genes.
The model assigns no subsystems; reactions are grouped by the KEGG pathway of their KEGG reaction, so a group may be only a fragment of its pathway. Arrows are two-way because the pipeline did not curate directions.

1. 5,10-Methylenetetrahydrofolate:glycine hydroxymethyltransferase, EC 2.1.2.1
   (6R)-5,10-methylenetetrahydrofolate + H2O + glycine <-> L-serine + (6S)-5,6,7,8-tetrahydrofolate  (intracellular)
   Genes: RoseRS_0389 or RoseRS_1526 or RoseRS_3708 or MetaCyc_GH5Z_391_MONOMER

2. 10-Formyltetrahydrofolate:5'-phosphoribosylglycinamide formyltransferase, EC 2.1.2.2
   H(+) + N(2)-formyl-N(1)-(5-phospho-D-ribosyl)glycinamide(2-) + (6S)-5,6,7,8-tetrahydrofolate <-> 10-formyltetrahydrofolate(2-) + N(1)-(5-phospho-D-ribosyl)glycinamide(1-)  (intracellular)
   Genes: RoseRS_2693 or RoseRS_0206 or RoseRS_0219 or MetaCyc_GH5Z_2729_MONOMER

3. 10-Formyltetrahydrofolate:5'-phosphoribosyl-5-amino-4-imidazolecarboxamide formyltransferase, EC 2.1.2.3
   10-formyltetrahydrofolate(2-) + 5-amino-1-(5-phospho-D-ribosyl)imidazole-4-carboxamide(2-) <-> 5-formamido-1-(5-phospho-D-ribosyl)imidazole-4-carboxamide(2-) + (6S)-5,6,7,8-tetrahydrofolate  (intracellular)
   Genes: RoseRS_0206 or RoseRS_0219 or RoseRS_2693 or MetaCyc_GH5Z_208_MONOMER

4. S-aminomethyldihydrolipoylprotein:(6S)-tetrahydrofolate aminomethyltransferase (ammonia-forming), EC 2.1.2.10
   NH4(+) + dihydrolipoylprotein + (6R)-5,10-methylenetetrahydrofolate <-> (6S)-5,6,7,8-tetrahydrofolate + S(8)-aminomethyldihydrolipoylprotein  (intracellular)
   Genes: RoseRS_1526 or RoseRS_3708 or RoseRS_0389

5. 5-Methyltetrahydrofolate:L-homocysteine S-methyltransferase, EC 2.1.1.13, 2.1.1.14
   L-methionine zwitterion + (6S)-5,6,7,8-tetrahydrofolate <-> homocysteine zwitterion + 5-methyltetrahydrofolate(2-)  (intracellular)
   Genes: RoseRS_0064 or RoseRS_2516 or MetaCyc_GH5Z_64_MONOMER

6. 5-methyltetrahydrofolate:NADP+ oxidoreductase, EC 1.5.1.20, 1.7.99.5
   H(+) + (6R)-5,10-methylenetetrahydrofolate + NADPH <-> 5-methyltetrahydrofolate(2-) + NADP(+)  (intracellular)
   Genes: RoseRS_2032

7. 5-methyltetrahydrofolate:NAD+ oxidoreductase, EC 1.5.1.20
   H(+) + NADH(2-) + (6R)-5,10-methylenetetrahydrofolate <-> 5-methyltetrahydrofolate(2-) + NAD(+)  (intracellular)
   Genes: RoseRS_2032 or MetaCyc_GH5Z_2061_MONOMER

8. 5-methyltetrahydrofolate:ferredoxin oxidoreductase, EC 1.5.7.1
   2 H(+) + 2 reduced ferredoxin + (6R)-5,10-methylenetetrahydrofolate <-> 2 oxidized ferredoxin + 5-methyltetrahydrofolate(2-)  (intracellular)
   Genes: RoseRS_2032 or MetaCyc_GH5Z_2061_MONOMER

9. Trimethylsulfonium:tetrahydrofolate N-methyltransferase, EC 2.1.1.19
   H(+) + 5-methyltetrahydrofolate(2-) + dimethyl sulfide <-> trimethylsulfonium + (6S)-5,6,7,8-tetrahydrofolate  (intracellular)

10. R04326, EC 2.1.2.2
   H2O + N(1)-(5-phospho-D-ribosyl)glycinamide(1-) + (6R)-5,10-methenyltetrahydrofolate <-> 2 H(+) + N(2)-formyl-N(1)-(5-phospho-D-ribosyl)glycinamide(2-) + (6S)-5,6,7,8-tetrahydrofolate  (intracellular)
   Genes: RoseRS_2693

11. 10-Formyltetrahydrofolate:L-methionyl-tRNA N-formyltransferase, EC 2.1.2.9
   (6S)-5,6,7,8-tetrahydrofolate + N-formylmethionyl-tRNA(fMet) <-> 10-formyltetrahydrofolate(2-) + Met-tRNA(Met)  (intracellular)
   Genes: RoseRS_3920

12. 5,10-Methenyltetrahydrofolate 5-hydrolase (decyclizing), EC 3.5.4.9, 6.3.4.3
   H2O + (6R)-5,10-methenyltetrahydrofolate <-> H(+) + 10-formyltetrahydrofolate(2-)  (intracellular)
   Genes: RoseRS_4392 or MetaCyc_GH5Z_4444_MONOMER

13. Formate:tetrahydrofolate ligase (ADP-forming), EC 3.5.4.9, 6.3.4.3
   ATP + formate + (6S)-5,6,7,8-tetrahydrofolate <-> 10-formyltetrahydrofolate(2-) + ADP + phosphate  (intracellular)
   Genes: RoseRS_0219 or RoseRS_0206 or RoseRS_2693 or MetaCyc_GH5Z_221_MONOMER

14. 10-Formyltetrahydrofolate amidohydrolase, EC 3.5.1.10
   H2O + 10-formyltetrahydrofolate(2-) <-> H(+) + formate + (6S)-5,6,7,8-tetrahydrofolate  (intracellular)

15. 5,10-Methylenetetrahydrofolate:D-alanine 2-hydroxymethyltransferase, EC 2.1.2.7
   D-alanine zwitterion + (6R)-5,10-methylenetetrahydrofolate + H2O <-> 2-methylserine zwitterion + (6S)-5,6,7,8-tetrahydrofolate  (intracellular)
   Genes: RoseRS_0389 or RoseRS_1526 or RoseRS_3708

16. 5,10-methylenetetrahydrofolate,NADPH:dUMP C-methyltransferase, EC 2.1.1.148
   H(+) + (6R)-5,10-methylenetetrahydrofolate + dUMP + NADPH <-> dTMP + NADP(+) + (6S)-5,6,7,8-tetrahydrofolate  (intracellular)
   Genes: MetaCyc_GH5Z_939_MONOMER

17. 5,10-Methylenetetrahydrofolate:dUMP C-methyltransferase, EC 2.1.1.45
   (6R)-5,10-methylenetetrahydrofolate + dUMP <-> dTMP + dihydrofolate(2-)  (intracellular)

18. 5,6,7,8-tetrahydrofolate:NADP+ oxidoreductase, EC 1.5.1.3
   H(+) + dihydrofolate(2-) + NADPH <-> NADP(+) + (6S)-5,6,7,8-tetrahydrofolate  (intracellular)

19. 5,10-methylenetetrahydrofolate:NADP+ oxidoreductase, EC 1.5.1.5
   (6R)-5,10-methylenetetrahydrofolate + NADP(+) <-> (6R)-5,10-methenyltetrahydrofolate + NADPH  (intracellular)
   Genes: RoseRS_4392 or MetaCyc_GH5Z_4444_MONOMER

20. S-Aminomethyldihydrolipoylprotein:(6S)-tetrahydrofolate aminomethyltransferase (ammonia-forming), EC 2.1.2.10
   H2O + (6R)-5,10-methenyltetrahydrofolate <-> H(+) + 5-Formyltetrahydrofolate  (intracellular)
   Genes: RoseRS_1526 or RoseRS_3708

21. 5,10-methylenetetrahydrofolate:NAD+ oxidoreductase, EC 1.5.1.15, 1.5.1.5
   (6R)-5,10-methylenetetrahydrofolate + NAD(+) <-> NADH(2-) + (6R)-5,10-methenyltetrahydrofolate  (intracellular)
   Genes: RoseRS_4392 or MetaCyc_GH5Z_4444_MONOMER

Genes: RoseRS_2693, RoseRS_0206, RoseRS_0219, MetaCyc_GH5Z_2729_MONOMER, MetaCyc_GH5Z_208_MONOMER, RoseRS_0389, RoseRS_1526, RoseRS_3708, MetaCyc_GH5Z_391_MONOMER, RoseRS_0064, RoseRS_2516, MetaCyc_GH5Z_64_MONOMER, RoseRS_2032, MetaCyc_GH5Z_2061_MONOMER, RoseRS_4392, MetaCyc_GH5Z_4444_MONOMER, RoseRS_3920, MetaCyc_GH5Z_221_MONOMER, MetaCyc_GH5Z_939_MONOMER